MCF7_ecModel (SysBioChalmers/EnzymeConstrained_humanModels): Cholesterol biosynthesis 1 (Bloch pathway)
Organism: Homo sapiens
30 reactions and 18 genes.

1. (No1)
   2 H+ [cytosol] + HMG-CoA [cytosol] + 2 NADPH [cytosol] + 0.0120773 prot_P04035 [extracellular] -> (R)-mevalonate [cytosol] + CoA [cytosol] + 2 NADP+ [cytosol]
   Genes: HMGCR

2. (No1)
   (R)-mevalonate [cytosol] + ATP [cytosol] + 1.26839e-05 prot_Q03426 [extracellular] -> (R)-5-phosphomevalonate [cytosol] + ADP [cytosol]
   Genes: MVK

3. (reversible) (No1)
   (R)-5-phosphomevalonate [cytosol] + ATP [cytosol] + 8.16993e-05 prot_Q15126 [extracellular] -> (R)-5-diphosphomevalonate [cytosol] + ADP [cytosol]
   Genes: PMVK

4. (No1)
   (R)-5-diphosphomevalonate [cytosol] + ADP [cytosol] + 7.12251e-05 prot_Q15126 [extracellular] -> (R)-5-phosphomevalonate [cytosol] + ATP [cytosol]
   Genes: PMVK

5. (No1)
   isopentenyl-pPP [cytosol] + 0.000528095 prot_Q13907 [extracellular] -> dimethylallyl-PP [cytosol]
   Genes: IDI1

6. (arm)
   14-demethyllanosterol + H+ + NADPH + O2 -> pmet_HMR_1490  (cytosol)
   Genes: MSMO1 or FAXDC2

7. (arm)
   4alpha-hydroxymethyl-4beta-methyl-5alpha-cholesta-8,24-dien-3beta-ol + H+ + NADPH + O2 -> pmet_HMR_1493  (cytosol)
   Genes: MSMO1 or FAXDC2

8. (arm)
   4alpha-formyl-4beta-methyl-5alpha-cholesta-8,24-dien-3beta-ol + H+ + NADPH + O2 -> pmet_HMR_1494  (cytosol)
   Genes: MSMO1 or FAXDC2

9. (No1)
   4alpha-carboxy-4beta-methyl-5alpha-cholesta-8,24-dien-3beta-ol [cytosol] + NADP+ [cytosol] + 1.10668e-06 prot_Q15738 [extracellular] -> 3-keto-4-methylzymosterol [cytosol] + CO2 [cytosol] + H+ [cytosol] + NADPH [cytosol]
   Genes: NSDHL

10. (No1)
   3-keto-4-methylzymosterol [cytosol] + 3 H+ [cytosol] + NADP+ [cytosol] + 4.78927e-05 prot_P56937 [extracellular] -> 4alpha-methylzymosterol [cytosol] + NADPH [cytosol]
   Genes: HSD17B7

11. (arm)
   4alpha-methylzymosterol + H+ + NADPH + O2 -> pmet_HMR_1502  (cytosol)
   Genes: MSMO1 or FAXDC2

12. (reversible) (No1)
   4alpha-methylzymosterol [cytosol] + NADPH [cytosol] + 0.000380518 prot_P56937 [extracellular] -> 3-keto-4-methylzymosterol [cytosol] + 3 H+ [cytosol] + NADP+ [cytosol]
   Genes: HSD17B7

13. (No1)
   4alpha-carboxy-4beta-methyl-5alpha-cholesta-8,24-dien-3beta-ol [cytosol] + NAD+ [cytosol] + 1.52877e-07 prot_Q15738 [extracellular] -> 3-keto-4-methylzymosterol [cytosol] + CO2 [cytosol] + H+ [cytosol] + NADH [cytosol]
   Genes: NSDHL

14. (arm)
   4alpha-hydroxymethyl-5alpha-cholesta-8,24-dien-3beta-ol + H+ + NADPH + O2 -> pmet_HMR_1503  (cytosol)
   Genes: MSMO1 or FAXDC2

15. (arm)
   4alpha-formyl-5alpha-cholesta-8,24-dien-3beta-ol + H+ + NADPH + O2 -> pmet_HMR_1504  (cytosol)
   Genes: MSMO1 or FAXDC2

16. (No1)
   4alpha-carboxy-5alpha-cholesta-8,24-dien-3beta-ol [cytosol] + NADP+ [cytosol] + 1.10668e-06 prot_Q15738 [extracellular] -> 5alpha-cholesta-8,24-dien-3-one [cytosol] + CO2 [cytosol] + H+ [cytosol] + NADPH [cytosol]
   Genes: NSDHL

17. (No1)
   5alpha-cholesta-8,24-dien-3-one [cytosol] + H+ [cytosol] + NADPH [cytosol] + 0.000380518 prot_P56937 [extracellular] -> NADP+ [cytosol] + zymosterol [cytosol]
   Genes: HSD17B7

18. (No1)
   zymosterol [cytosol] + 0.000656685 prot_Q15125 [extracellular] -> 5alpha-cholesta-7,24-dien-3beta-ol [cytosol]
   Genes: EBP

19. (No1)
   5alpha-cholesta-7,24-dien-3beta-ol [cytosol] + H+ [cytosol] + NADPH [cytosol] + O2 [cytosol] + 0.000793651 prot_O75845 [extracellular] -> 7-dehydrodesmosterol [cytosol] + 2 H2O [cytosol] + NADP+ [cytosol]
   Genes: SC5D

20. (No1)
   7-dehydrodesmosterol [cytosol] + H+ [cytosol] + NADPH [cytosol] + 0.505472 prot_Q9UBM7 [extracellular] -> desmosterol [cytosol] + NADP+ [cytosol]
   Genes: DHCR7

21. (No1)
   desmosterol [cytosol] + H+ [cytosol] + NADPH [cytosol] + 0.00162443 prot_Q15392 [extracellular] -> cholesterol [cytosol] + NADP+ [cytosol]
   Genes: DHCR24

22. (No1)
   PPi [cytosol] + presqualene-PP [cytosol] + 8.41751e-05 prot_P37268 [extracellular] -> 2 farnesyl-PP [cytosol]
   Genes: FDFT1

23. (reversible) (No1)
   2 farnesyl-PP [cytosol] + 8.41751e-05 prot_P37268 [extracellular] -> PPi [cytosol] + presqualene-PP [cytosol]
   Genes: FDFT1

24. (No1)
   H+ [cytosol] + NADPH [cytosol] + presqualene-PP [cytosol] + 0.000581125 prot_P37268 [extracellular] -> NADP+ [cytosol] + PPi [cytosol] + squalene [cytosol]
   Genes: FDFT1

25. (No1)
   H+ [cytosol] + NADPH [cytosol] + O2 [cytosol] + squalene [cytosol] + 0.0151791 prot_Q14534 [extracellular] -> H2O [cytosol] + NADP+ [cytosol] + squalene 2,3-oxide [cytosol]
   Genes: SQLE

26. (No1)
   squalene 2,3-oxide [cytosol] + 6.8144e-05 prot_P48449 [extracellular] -> lanosterol [cytosol]
   Genes: LSS

27. (No1)
   H+ [cytosol] + lanosterol [cytosol] + NADPH [cytosol] + O2 [cytosol] + 0.0440917 prot_Q16850 [extracellular] -> 4,4-dimethyl-14alpha-hydroxymethyl-5alpha-cholesta-8,24-dien-3beta-ol [cytosol] + H2O [cytosol] + NADP+ [cytosol]
   Genes: CYP51A1

28. (No1)
   4,4-dimethyl-14alpha-hydroxymethyl-5alpha-cholesta-8,24-dien-3beta-ol [cytosol] + H+ [cytosol] + NADPH [cytosol] + O2 [cytosol] + 0.0440917 prot_Q16850 [extracellular] -> 4,4-dimethyl-14alpha-formyl-5alpha-cholesta-8,24-dien-3beta-ol [cytosol] + 2 H2O [cytosol] + NADP+ [cytosol]
   Genes: CYP51A1

29. (No1)
   4,4-dimethyl-14alpha-formyl-5alpha-cholesta-8,24-dien-3beta-ol [cytosol] + H+ [cytosol] + NADPH [cytosol] + O2 [cytosol] + 0.0440917 prot_Q16850 [extracellular] -> 4,4-dimethyl-5alpha-cholesta-8,14,24-trien-3beta-ol [cytosol] + formate [cytosol] + H2O [cytosol] + NADP+ [cytosol]
   Genes: CYP51A1

30. (arm)
   4,4-dimethyl-5alpha-cholesta-8,14,24-trien-3beta-ol + H+ + NADPH -> pmet_HMR_1484  (cytosol)
   Genes: LBR or TM7SF2